One subsystem of AGORA2 Streptococcus agalactiae STIR CD 27, a genome-scale metabolic model of Streptococcus agalactiae STIR CD 27, version 2.01: 4 reactions and 3 genes.

1. Dimethylallyltranstransferase, EC 2.5.1.1
   Dimethylallyl diphosphate + Isopentenyl diphosphate → Geranyl diphosphate + Diphosphate  (cytosol)
   Genes: unknown gene and SAG0131_RS120455 and unknown genes

2. Geranyltranstransferase, EC 2.5.1.10
   Geranyl diphosphate + Isopentenyl diphosphate → Farnesyl diphosphate + Diphosphate  (cytosol)
   Genes: (unknown gene and SAG0131_RS120455 and unknown genes or SAG0131_RS120455

3. Farnesyltranstransferase, EC 2.5.1.29
   Farnesyl diphosphate + Isopentenyl diphosphate → 2-trans,6-trans,10-trans-geranylgeranyl diphosphate(3-) + Diphosphate  (cytosol)
   Genes: SAG0131_RS111570

4. Farnesyltranstransferase (Trans, Trans, Cis-Geranylgeranyl Diphosphate-Generating), EC 2.5.1.-
   Farnesyl diphosphate + Isopentenyl diphosphate → Diphosphate + trans,trans,cis-Geranylgeranyl diphosphate  (cytosol)
   Genes: SAG0131_RS112205

Subsystem: Cholesterol metabolism